Achromobacter xylosoxidans GCA_016728825.1 (cristalzucsd/Achromobacter_xylosoxidans): Inorganic Ion Transport and Metabolism
Organism: Achromobacter xylosoxidans
78 reactions and 57 genes.
The model file names no subsystems; reactions are grouped by the subsystem or pathway that their identifiers have in BiGG, VMH, KEGG or MetaCyc, so a group may be only a fragment of its pathway.

1. Hydrogen sulfide oxidation (H2SO)
   2 O2 + Hydrogen sulfide → 2 H+ + Sulfate  (cytoplasm)

2. O2 transport via diffusion (periplasm) (O2tpp)
   O2 [periplasm] ⇌ O2 [cytoplasm]
   Genes: none (spontaneous)

3. Enterochelin transport (secretion periplasm) (FEENTERtex)
   H+ [periplasm] + Enterochelin [periplasm] → H+ [cytoplasm] + Enterochelin [extracellular]
   Genes: G_QQV15565__46__1 [QQV15565.1]

4. Enterobactin Fe(III) binding (spontaneous) (FEENTERexs)
   Iron (Fe3+) + Enterochelin → Fe-enterobactin  (extracellular)
   Genes: none (spontaneous)

5. NO transport (diffusion) (NOtpp)
   Nitric oxide [periplasm] ⇌ Nitric oxide [cytoplasm]
   Genes: none (spontaneous)

6. Nitrious oxide transport (diffusion) (N2Otpp)
   Nitrous oxide [periplasm] ⇌ Nitrous oxide [cytoplasm]
   Genes: none (spontaneous)

7. Ferrichrome Fe(III)-loading reaction (spontaneous) (FECRMexs)
   Ferrichrome minus Fe(III) + Iron (Fe3+) → Ferrichrome  (extracellular)
   Genes: none (spontaneous)

8. Aerobactin Fe-loading reaction (spontaneous) (ARBTNexs)
   Aerobactin minus Fe3 + Iron (Fe3+) → Aerobactin  (extracellular)
   Genes: none (spontaneous)

9. Ferroxamine Fe3-loading reaction (spontaneous) (FEOXAMexs)
   Iron (Fe3+) + Ferroxamine minus Fe(3) → Generic ferrioxamine-Fe-III  (extracellular)
   Genes: none (spontaneous)

10. Fe(III) hydroxamate Fe-loading reaction (spontaneaous) (FE3HOXexs)
   Iron (Fe3+) + Fe(III)hydoxamate, unloaded → Fe(III)hydroxamate  (extracellular)
   Genes: none (spontaneous)

11. Coprogen Fe-loading reaction (spontaneaous) (CPGNexs)
   Coprogen unloaded (no Fe(III)) + Iron (Fe3+) → Coprogen  (extracellular)
   Genes: none (spontaneous)

12. Ammonia reversible transport (periplasm) (NH4tpp)
   Ammonium [periplasm] ⇌ Ammonium [cytoplasm]
   Genes: G_QQV11447__46__1 [QQV11447.1]

13. Nitrate transport in via nitrite antiport (periplasm) (NO3t7pp)
   Nitrate [periplasm] + Nitrite [cytoplasm] → Nitrite [periplasm] + Nitrate [cytoplasm]
   Genes: G_QQV12380__46__1 [QQV12380.1] or G_QQV12379__46__1 [QQV12379.1]

14. Tungstate transport via ABC system (periplasm) (TUNGSabcpp), EC 3.6.3.55
   ATP [cytoplasm] + Tungstate [periplasm] + H2O [cytoplasm] → H+ [cytoplasm] + ADP [cytoplasm] + Phosphate [cytoplasm] + Tungstate [cytoplasm]
   Genes: G_QQV13690__46__1 [QQV13690.1] and G_QQV13689__46__1 [QQV13689.1] and G_QQV13688__46__1 [QQV13688.1]

15. Molybdate transport via ABC system (periplasm) (MOBDabcpp), EC 3.6.3.29
   ATP [cytoplasm] + Molybdate [periplasm] + H2O [cytoplasm] → H+ [cytoplasm] + ADP [cytoplasm] + Phosphate [cytoplasm] + Molybdate [cytoplasm]
   Genes: G_QQV13690__46__1 [QQV13690.1] and G_QQV13689__46__1 [QQV13689.1] and G_QQV13688__46__1 [QQV13688.1]

16. Magnesium (Mg+2) ABC transporter (ubtake, periplasm) (MG2uabcpp), EC 3.6.3.2
   ATP [cytoplasm] + Magnesium [periplasm] + H2O [cytoplasm] → H+ [cytoplasm] + Magnesium [cytoplasm] + ADP [cytoplasm] + Phosphate [cytoplasm]
   Genes: G_QQV16108__46__1 [QQV16108.1]

17. Magnesium (Mg+2) transport in/out via proton antiport (periplasm) (MG2t3_2pp)
   2 H+ [cytoplasm] + Magnesium [periplasm] ⇌ 2 H+ [periplasm] + Magnesium [cytoplasm]

18. SO2 transport via diffusion (periplasm) (SO2tpp)
   Sulfur dioxide [periplasm] ⇌ Sulfur dioxide [cytoplasm]
   Genes: none (spontaneous)

19. Sulfate transport in via proton symport (periplasm to cytoplasm) (SO4t2pp)
   H+ [periplasm] + Sulfate [periplasm] → H+ [cytoplasm] + Sulfate [cytoplasm]

20. Calcium / sodium antiporter (1:1) (CAt6pp)
   Sodium [periplasm] + Calcium [cytoplasm] ⇌ Calcium [periplasm] + Sodium [cytoplasm]

21. Magnesium (+2) transport in via diffusion (MG2tpp)
   Magnesium [periplasm] → Magnesium [cytoplasm]
   Genes: G_QQV15914__46__1 [QQV15914.1]

22. Chloride transport out via proton antiport (2:1) (periplasm) (CLt3_2pp)
   H+ [cytoplasm] + 2 Chloride [periplasm] → H+ [periplasm] + 2 Chloride [cytoplasm]
   Genes: G_QQV15076__46__1 [QQV15076.1]

23. Dicitrate Fe(III) binding (spontaneous) (FE3DCITexs)
   2 Citrate + Iron (Fe3+) → Fe(III)dicitrate  (extracellular)
   Genes: none (spontaneous)

24. Phosphate reversible transport via symport (periplasm) (PIt2rpp)
   H+ [periplasm] + Phosphate [periplasm] → H+ [cytoplasm] + Phosphate [cytoplasm]
   Genes: G_QQV13949__46__1 [QQV13949.1]

25. Chloride ion transport in via diffusion (periplasm) (CLtipp)
   Chloride [periplasm] → Chloride [cytoplasm]
   Genes: G_QQV15076__46__1 [QQV15076.1]

26. Phosphate export via facillated diffusion (periplasm) (PItpp)
   Phosphate [cytoplasm] → Phosphate [periplasm]
   Genes: G_QQV16797__46__1 [QQV16797.1]

27. Thiosulfate transport via ABC system (periplasm) (TSULabcpp), EC 3.6.3.25
   ATP [cytoplasm] + H2O [cytoplasm] + Thiosulfate [periplasm] → H+ [cytoplasm] + ADP [cytoplasm] + Phosphate [cytoplasm] + Thiosulfate [cytoplasm]
   Genes: G_QQV16744__46__1 [QQV16744.1]

28. Sulfate transport via ABC system (periplasm) (SULabcpp), EC 3.6.3.25
   ATP [cytoplasm] + H2O [cytoplasm] + Sulfate [periplasm] → H+ [cytoplasm] + ADP [cytoplasm] + Phosphate [cytoplasm] + Sulfate [cytoplasm]
   Genes: G_QQV16744__46__1 [QQV16744.1]

29. Aminoalkylphosphonate N-acetyltransferase (AMPNTAT)
   Acetyl-CoA + Aminomethylphosphonate → 2-N-acetamidomethylphosphonate + CoA  (cytoplasm)
   Genes: G_QQV11877__46__1 [QQV11877.1]

30. Ferric-dicitrate reductase via nadph (FE3DCITR5)
   2 Fe(III)dicitrate + NADPH → H+ + 2 Fe2+ + NADP+ + 4 Citrate  (cytoplasm)
   Genes: G_QQV14617__46__1 [QQV14617.1]

31. Iron (Fe+2) transport out via proton antiport (periplasm) (FE2t3pp)
   H+ [periplasm] + Fe2+ [cytoplasm] → Fe2+ [periplasm] + H+ [cytoplasm]
   Genes: G_QQV12475__46__1 [QQV12475.1]

32. Ferroxidase (FEROpp), EC 1.16.3.1
   4 Fe2+ + 4 H+ + O2 → 2 H2O + 4 Iron (Fe3+)  (periplasm)
   Genes: G_QQV15236__46__1 [QQV15236.1]

33. Iron (III) transport via ABC system (periplasm to cytoplasm) (FE3abcpp), EC 3.6.3.30
   ATP [cytoplasm] + H2O [cytoplasm] + Iron (Fe3+) [periplasm] → H+ [cytoplasm] + ADP [cytoplasm] + Phosphate [cytoplasm] + Iron (Fe3+) [cytoplasm]

34. Iron (II) transport in via proton symport (periplasm) (FE2t2pp)
   Fe2+ [periplasm] + H+ [periplasm] → H+ [cytoplasm] + Fe2+ [cytoplasm]
   Genes: G_QQV13029__46__1 [QQV13029.1]

35. Iron (+2) transport in via permease (no H+) (FE2tpp)
   Fe2+ [periplasm] → Fe2+ [cytoplasm]
   Genes: G_QQV14399__46__1 [QQV14399.1]

36. Phosphate transport via ABC system (uptake, periplasm) (PIuabcpp), EC 3.6.3.27
   ATP [cytoplasm] + H2O [cytoplasm] + Phosphate [periplasm] → H+ [cytoplasm] + ADP [cytoplasm] + 2 Phosphate [cytoplasm]
   Genes: G_QQV13835__46__1 [QQV13835.1] and G_QQV13837__46__1 [QQV13837.1] and G_QQV13836__46__1 [QQV13836.1] and G_QQV13834__46__1 [QQV13834.1]

37. Sodium proton antiporter (H:NA is 2) (periplasm) (NAt3_2pp)
   2 H+ [periplasm] + Sodium [cytoplasm] → 2 H+ [cytoplasm] + Sodium [periplasm]
   Genes: G_QQV14850__46__1 [QQV14850.1]

38. Selenatenate transport via ABC system (periplasm) (SELabcpp)
   ATP [cytoplasm] + Selenate [periplasm] + H2O [cytoplasm] → H+ [cytoplasm] + ADP [cytoplasm] + Phosphate [cytoplasm] + Selenate [cytoplasm]
   Genes: G_QQV12268__46__1 [QQV12268.1] or G_QQV17559__46__1 [QQV17559.1]

39. Cyanide sulfurtransferase (periplasmic) (CYANSTpp), EC 2.8.1.1
   Hydrogen cyanide + Thiosulfate → Thiocyanate + H+ + Sulfite  (periplasm)
   Genes: G_QQV16801__46__1 [QQV16801.1] or G_QQV12324__46__1 [QQV12324.1]

40. 23dhbsz3 Fe III transport via ABC system periplasm (DHBSZ3FEabcpp)
   ATP [cytoplasm] + H2O [cytoplasm] + 2-3-dihydroxybenzoylserine trimer-Fe-III [periplasm] → H+ [cytoplasm] + ADP [cytoplasm] + Phosphate [cytoplasm] + 2-3-dihydroxybenzoylserine trimer-Fe-III [cytoplasm]
   Genes: G_QQV14065__46__1 [QQV14065.1] and G_QQV12303__46__1 [QQV12303.1] and G_QQV12302__46__1 [QQV12302.1] and G_QQV17561__46__1 [QQV17561.1]

41. Fe(III)-(2,3-dihydroxybenzoylserine)3 reductase via NADPH (FE3DHBZS3R)
   NADPH + 2 2-3-dihydroxybenzoylserine trimer-Fe-III → 3 H+ + 2 Fe2+ + NADP+ + 2 2-3-dihydroxybenzoylserine trimer  (cytoplasm)
   Genes: G_QQV14617__46__1 [QQV14617.1]

42. Ferrichrome transport via ABC system (periplasm) (FECRMabcpp), EC 3.6.3.34
   ATP [cytoplasm] + Ferrichrome [periplasm] + H2O [cytoplasm] → H+ [cytoplasm] + ADP [cytoplasm] + Phosphate [cytoplasm] + Ferrichrome [cytoplasm]
   Genes: G_QQV14065__46__1 [QQV14065.1] and G_QQV12303__46__1 [QQV12303.1] and G_QQV12302__46__1 [QQV12302.1]

43. Copper (Cu +1) ABC transporter (periplasm) (CU1abcpp), EC 3.6.3.54
   ATP [cytoplasm] + H2O [cytoplasm] + Cu+ [cytoplasm] → H+ [cytoplasm] + ADP [cytoplasm] + Phosphate [cytoplasm] + Cu+ [periplasm]
   Genes: G_QQV11977__46__1 [QQV11977.1]

44. Mercury (Hg+2) ABC transporter (periplasm) (HG2abcpp)
   Mercury charged 2 [cytoplasm] + ATP [cytoplasm] + H2O [cytoplasm] → H+ [cytoplasm] + ADP [cytoplasm] + Phosphate [cytoplasm] + Mercury charged 2 [periplasm]
   Genes: G_QQV11977__46__1 [QQV11977.1]

45. Mercury (Hg+2) transport out via proton antiport (periplasm) (HG2t3pp)
   H+ [periplasm] + Mercury charged 2 [cytoplasm] → H+ [cytoplasm] + Mercury charged 2 [periplasm]
   Genes: G_QQV12475__46__1 [QQV12475.1]

46. Fe-enterobactin transport via ABC system (periplasm) (FEENTERabcpp), EC 3.6.3.34
   ATP [cytoplasm] + H2O [cytoplasm] + Fe-enterobactin [periplasm] → H+ [cytoplasm] + ADP [cytoplasm] + Phosphate [cytoplasm] + Fe-enterobactin [cytoplasm]
   Genes: (G_QQV14065__46__1 [QQV14065.1] and G_QQV12303__46__1 [QQV12303.1] and G_QQV12302__46__1 [QQV12302.1]) or G_QQV17561__46__1 [QQV17561.1]

47. Fe-enterobactin reduction via nadph (FEENTERR4)
   NADPH + 2 Fe-enterobactin → H+ + 2 Fe2+ + NADP+ + 2 Enterochelin  (cytoplasm)
   Genes: G_QQV14617__46__1 [QQV14617.1]

48. FMNH2-dependent monooxygenase (FDMO), EC 1.14.14.5
   O2 + Isethionic acid + Reduced FMN → H+ + Sulfite + H2O + FMN + Glycolaldehyde  (cytoplasm)
   Genes: G_QQV15400__46__1 [QQV15400.1]

49. FMNH2-dependent monooxygenase (ethanesulfonate) (FDMO3)
   O2 + Reduced FMN + Ethanesulfonate → H+ + Sulfite + H2O + FMN + Acetaldehyde  (cytoplasm)
   Genes: G_QQV15400__46__1 [QQV15400.1]

50. FMNH2-dependent monooxygenase (butanesulfonate) (FDMO4), EC 1.14.14.5
   O2 + Butanesulfonate + Reduced FMN → Butanal + H+ + Sulfite + H2O + FMN  (cytoplasm)
   Genes: G_QQV15400__46__1 [QQV15400.1]

51. FMNH2-dependent monooxygenase (sulfoacetate) (FDMO6)
   O2 + Sulfoacetate + Reduced FMN → H+ + Sulfite + Glyoxylate + H2O + FMN  (cytoplasm)
   Genes: G_QQV15400__46__1 [QQV15400.1]

52. FMNH2-dependent monooxygenase (methanesulfonate) (FDMO2), EC 1.14.14.34, 1.14.14.5
   O2 + Reduced FMN + Methanesulfonate → H+ + Formaldehyde + Sulfite + H2O + FMN  (cytoplasm)
   Genes: G_QQV15400__46__1 [QQV15400.1]

53. Silver transport out via proton antiport (AGt3)
   H+ [extracellular] + Silver [cytoplasm] → Silver [extracellular] + H+ [cytoplasm]
   Genes: G_QQV14909__46__1 [QQV14909.1] and G_QQV15355__46__1 [QQV15355.1] and G_QQV16371__46__1 [QQV16371.1]

54. Sodium transport out via proton antiport (cytoplasm to periplasm) (NAt3pp)
   H+ [periplasm] + Sodium [cytoplasm] → H+ [cytoplasm] + Sodium [periplasm]
   Genes: G_QQV13329__46__1 [QQV13329.1]

55. Calcium (Ca+2) transport out via proton antiport (periplasm) (CA2t3pp)
   H+ [periplasm] + Calcium [cytoplasm] → Calcium [periplasm] + H+ [cytoplasm]
   Genes: G_QQV13329__46__1 [QQV13329.1]

56. Iron transport from ferric-dicitrate via ABC system (periplasm) (FE3DCITabcpp)
   ATP [cytoplasm] + H2O [cytoplasm] + Fe(III)dicitrate [periplasm] → H+ [cytoplasm] + ADP [cytoplasm] + Phosphate [cytoplasm] + Iron (Fe3+) [cytoplasm] + 2 Citrate [cytoplasm]
   Genes: G_QQV12303__46__1 [QQV12303.1] and G_QQV14065__46__1 [QQV14065.1]

57. Ferric-dicitrate transport via ABC system (periplasm) (FE3HOXabcpp)
   ATP [cytoplasm] + H2O [cytoplasm] + Fe(III)hydroxamate [periplasm] → H+ [cytoplasm] + ADP [cytoplasm] + Phosphate [cytoplasm] + Fe(III)hydroxamate [cytoplasm]
   Genes: G_QQV14065__46__1 [QQV14065.1] and G_QQV12303__46__1 [QQV12303.1]

58. Potassium transport in via proton symport (periplasm) (Kt2pp)
   H+ [periplasm] + Potassium [periplasm] → H+ [cytoplasm] + Potassium [cytoplasm]
   Genes: G_QQV14749__46__1 [QQV14749.1] or G_QQV14750__46__1 [QQV14750.1]

59. Potassium transport out via proton antiport (periplasm) (Kt3pp)
   H+ [periplasm] + Potassium [cytoplasm] → H+ [cytoplasm] + Potassium [periplasm]
   Genes: G_QQV13329__46__1 [QQV13329.1] or G_QQV16302__46__1 [QQV16302.1]

60. Potassium ABC transporter (periplasm) (Kabcpp), EC 3.6.3.10, 3.6.3.12
   ATP [cytoplasm] + H2O [cytoplasm] + Potassium [periplasm] → H+ [cytoplasm] + ADP [cytoplasm] + Phosphate [cytoplasm] + Potassium [cytoplasm]
   Genes: G_QQV16264__46__1 [QQV16264.1] and G_QQV16265__46__1 [QQV16265.1] and (G_QQV16266__46__1 [QQV16266.1] or G_QQV16266__46__1 [QQV16266.1])

61. Nickel transport via ABC system (uptake, periplasm) (NI2uabcpp), EC 3.6.3.24
   ATP [cytoplasm] + Nickel [periplasm] + H2O [cytoplasm] → H+ [cytoplasm] + Nickel [cytoplasm] + ADP [cytoplasm] + Phosphate [cytoplasm]
   Genes: (G_QQV16081__46__1 [QQV16081.1] and G_QQV17320__46__1 [QQV17320.1] and G_QQV14279__46__1 [QQV14279.1] and G_QQV13146__46__1 [QQV13146.1] and G_QQV16511__46__1 [QQV16511.1]) or G_QQV16108__46__1 [QQV16108.1]

62. Nickle (Ni+2) transport out via proton antiport (periplasm) (NI2t3pp)
   Nickel [cytoplasm] + H+ [periplasm] → H+ [cytoplasm] + Nickel [periplasm]
   Genes: G_QQV12475__46__1 [QQV12475.1] or G_QQV16646__46__1 [QQV16646.1]

63. Nickel (+2) transport in via permease (no H+) (NI2tpp)
   Nickel [periplasm] → Nickel [cytoplasm]
   Genes: G_QQV13437__46__1 [QQV13437.1]

64. Nickle (Ni+2) ABC transporter (periplasm) (NI2abcpp), EC 3.6.3.24
   Nickel [cytoplasm] + ATP [cytoplasm] + H2O [cytoplasm] → H+ [cytoplasm] + ADP [cytoplasm] + Phosphate [cytoplasm] + Nickel [periplasm]
   Genes: G_QQV11977__46__1 [QQV11977.1]

65. Copper (Cu+2) ABC transporter (periplasm) (CU2abcpp), EC 3.6.3.4
   ATP [cytoplasm] + Copper [cytoplasm] + H2O [cytoplasm] → Copper [periplasm] + H+ [cytoplasm] + ADP [cytoplasm] + Phosphate [cytoplasm]
   Genes: G_QQV11977__46__1 [QQV11977.1] or G_QQV11697__46__1 [QQV11697.1] or G_QQV13509__46__1 [QQV13509.1] or G_QQV13664__46__1 [QQV13664.1]

66. Copper transport in via permease (no H+) (CU2tpp)
   Copper [periplasm] → Copper [cytoplasm]
   Genes: G_QQV14399__46__1 [QQV14399.1]

67. Cadmium (Cd+2) ABC transporter (periplasm) (CD2abcpp), EC 3.6.3.46, 3.6.3.3
   Cadmium [cytoplasm] + ATP [cytoplasm] + H2O [cytoplasm] → H+ [cytoplasm] + Cadmium [periplasm] + ADP [cytoplasm] + Phosphate [cytoplasm]
   Genes: G_QQV11697__46__1 [QQV11697.1] or G_QQV11977__46__1 [QQV11977.1]

68. Cadmium (+2) transport in via permease (no H+) (CD2tpp)
   Cadmium [periplasm] → Cadmium [cytoplasm]
   Genes: G_QQV14399__46__1 [QQV14399.1]

69. Cadmium (Cd+2) transport out via proton antiport (periplasm) (CD2t3pp)
   Cadmium [cytoplasm] + H+ [periplasm] → H+ [cytoplasm] + Cadmium [periplasm]
   Genes: G_QQV16646__46__1 [QQV16646.1]

70. Zinc transport in via permease (no H+) (ZN2tpp)
   Zinc [periplasm] → Zinc [cytoplasm]
   Genes: G_QQV14399__46__1 [QQV14399.1]

71. Zinc (Zn+2) ABC transporter, efflux (periplasm) (ZN2abcpp), EC 3.6.3.5
   Zinc [cytoplasm] + ATP [cytoplasm] + H2O [cytoplasm] → H+ [cytoplasm] + ADP [cytoplasm] + Phosphate [cytoplasm] + Zinc [periplasm]
   Genes: G_QQV11977__46__1 [QQV11977.1]

72. Zinc (Zn+2) transport via ABC system (periplasm) (ZNabcpp), EC 3.6.3.5
   Zinc [periplasm] + ATP [cytoplasm] + H2O [cytoplasm] → H+ [cytoplasm] + ADP [cytoplasm] + Phosphate [cytoplasm] + Zinc [cytoplasm]
   Genes: G_QQV14902__46__1 [QQV14902.1] and G_QQV14901__46__1 [QQV14901.1] and G_QQV14903__46__1 [QQV14903.1]

73. Zinc (Zn+2) transport out via proton antiport (periplasm) (ZN2t3pp)
   H+ [periplasm] + Zinc [cytoplasm] → H+ [cytoplasm] + Zinc [periplasm]
   Genes: G_QQV16646__46__1 [QQV16646.1]

74. Cobalt transport in via permease (no H+) (COBALT2tpp)
   Co2+ [periplasm] → Co2+ [cytoplasm]
   Genes: G_QQV13437__46__1 [QQV13437.1]

75. Cobalt (Co+2) ABC transporter (periplasm) (COBALT2abcpp)
   ATP [cytoplasm] + Co2+ [cytoplasm] + H2O [cytoplasm] → H+ [cytoplasm] + ADP [cytoplasm] + Phosphate [cytoplasm] + Co2+ [periplasm]
   Genes: G_QQV11977__46__1 [QQV11977.1]

76. Cobalt (Co+2) transport out via proton antiport (periplasm) (COBALT2t3pp)
   H+ [periplasm] + Co2+ [cytoplasm] → H+ [cytoplasm] + Co2+ [periplasm]
   Genes: G_QQV16646__46__1 [QQV16646.1]

77. Manganese transport in via permease (no H+) (MN2tpp)
   Manganese [periplasm] → Manganese [cytoplasm]
   Genes: G_QQV14399__46__1 [QQV14399.1]

78. Manganese (Mn+2) transport out via proton antiport (periplasm) (MN2t3pp)
   Manganese [cytoplasm] + H+ [periplasm] → H+ [cytoplasm] + Manganese [periplasm]
   Genes: G_QQV16646__46__1 [QQV16646.1]